One subsystem of MAGs_co_5657 (ParkinsonLab/ChickenGIT_modeling), a genome-scale metabolic model of an organism or community that the file does not name: 63 reactions and 6 genes.

1. Dodecanoyl-[acyl-carrier protein]:malonyl-CoA C-acyltransferase(decarboxylating, oxoacyl- and enoyl-reducing), EC 1.3.1.9
   H+ + NADH + (2E)-Dodecenoyl-[acp] → NAD + Dodecanoyl-ACP  (cytosol)
   Genes: MAGs_co_5657_fna2_19221_18301 or MAGs_co_5657_fna4_49994_49233

2. dodecanoyl-[acyl-carrier-protein]:malonyl-[acyl-carrier-protein] C-acyltransferase (decarboxylating), EC 2.3.1.179, 2.3.1.41
   H+ + Dodecanoyl-ACP + Malonyl-acyl-carrierprotein- → CO2 + 3-oxotetradecanoyl-acp + ACP  (cytosol)
   Genes: MAGs_co_5657_fna12_4478_5752 or MAGs_co_5657_fna2_19221_18301 or MAGs_co_5657_fna5_27009_27977

3. (3R)-3-Hydroxytetradecanoyl-[acyl-carrier-protein]:NADP+ oxidoreductase, EC 1.1.1.100
   NADP + HMA ⇌ H+ + NADPH + 3-oxotetradecanoyl-acp  (cytosol)
   Genes: MAGs_co_5657_fna2_18252_17521 or MAGs_co_5657_fna2_19221_18301

4. Dodecanoyl-[acyl-carrier-protein] hydrolase, EC 3.1.2.21
   H2O + Dodecanoyl-ACP → H+ + ACP + ddca  (cytosol)
   Genes: MAGs_co_5657_fna2_2592_766

5. (3R)-3-Hydroxybutanoyl-[acyl-carrier-protein] hydro-lyase, EC 4.2.1.59, 4.2.1.58, 4.2.1.60, 4.2.1.61
   (R)-3-Hydroxybutanoyl-[acyl-carrier protein] → H2O + But-2-enoyl-[acyl-carrier protein]  (cytosol)

6. Butyryl-[acyl-carrier protein]:malonyl-CoA C-acyltransferase(decarboxylating, oxoacyl- and enoyl-reducing), EC 1.3.1.9
   H+ + NADH + But-2-enoyl-[acyl-carrier protein] → NAD + Butyryl-ACP  (cytosol)
   Genes: MAGs_co_5657_fna2_19221_18301 or MAGs_co_5657_fna4_49994_49233

7. butyryl-[acyl-carrier protein]:malonyl-[acyl-carrier-protein] C-acyltransferase (decarboxylating), EC 2.3.1.179, 2.3.1.41
   H+ + Butyryl-ACP + Malonyl-acyl-carrierprotein- → CO2 + 3-Oxohexanoyl-[acp] + ACP  (cytosol)
   Genes: MAGs_co_5657_fna12_4478_5752 or MAGs_co_5657_fna2_19221_18301 or MAGs_co_5657_fna5_27009_27977

8. (3R)-3-Hydroxyhexanoyl-[acyl-carrier-protein]:NADP+ oxidoreductase, EC 1.1.1.100
   NADP + D-3-Hydroxyhexanoyl-[acp] ⇌ H+ + NADPH + 3-Oxohexanoyl-[acp]  (cytosol)
   Genes: MAGs_co_5657_fna2_18252_17521 or MAGs_co_5657_fna2_19221_18301

9. 3-hydroxyacyl-[acyl-carrier-protein] dehydratase (n-C4:0), EC 4.2.1.59, 4.2.1.58, 4.2.1.60, 4.2.1.61
   (R)-3-Hydroxyacyl-[acyl-carrier protein] ⇌ H2O + But-2-enoyl-[acyl-carrier protein]  (cytosol)

10. (3R)-3-Hydroxybutanoyl-[acyl-carrier-protein] hydro-lyase, EC 2.3.1.85, 2.3.1.86
   D-3-Hydroxyhexanoyl-[acp] ⇌ H2O + (2E)-Hexenoyl-[acp]  (cytosol)
   Genes: MAGs_co_5657_fna2_19221_18301

11. Hexanoyl-[acyl-carrier protein]:malonyl-CoA C-acyltransferase(decarboxylating, oxoacyl- and enoyl-reducing), EC 1.3.1.9
   H+ + NADH + (2E)-Hexenoyl-[acp] → NAD + Hexanoyl-ACP  (cytosol)
   Genes: MAGs_co_5657_fna2_19221_18301 or MAGs_co_5657_fna4_49994_49233

12. hexanoyl-[acyl-carrier protein]:malonyl-[acyl-carrier-protein] C-acyltransferase (decarboxylating), EC 2.3.1.179, 2.3.1.41
   H+ + Hexanoyl-ACP + Malonyl-acyl-carrierprotein- → CO2 + 3-oxooctanoyl-acp + ACP  (cytosol)
   Genes: MAGs_co_5657_fna12_4478_5752 or MAGs_co_5657_fna2_19221_18301 or MAGs_co_5657_fna5_27009_27977

13. (3R)-3-Hydroxyoctanoyl-[acyl-carrier-protein]:NADP+ oxidoreductase, EC 1.1.1.100
   NADP + (R)-3-Hydroxyoctanoyl-[acyl-carrier protein] ⇌ H+ + NADPH + 3-oxooctanoyl-acp  (cytosol)
   Genes: MAGs_co_5657_fna2_18252_17521 or MAGs_co_5657_fna2_19221_18301

14. (3R)-3-Hydroxypalmitoyl-[acyl-carrier-protein] hydro-lyase, EC 2.3.1.85, 2.3.1.86
   R-3-hydroxypalmitoyl-acyl-carrierprotein- ⇌ H2O + (2E)-Hexadecenoyl-[acp]  (cytosol)
   Genes: MAGs_co_5657_fna2_19221_18301

15. Hexadecanoyl-[acyl-carrier protein]:malonyl-CoA C-acyltransferase(decarboxylating, oxoacyl- and enoyl-reducing), EC 1.3.1.9
   H+ + NADH + (2E)-Hexadecenoyl-[acp] → NAD + hexadecanoyl-acp  (cytosol)
   Genes: MAGs_co_5657_fna2_19221_18301 or MAGs_co_5657_fna4_49994_49233

16. trans hexadecenoyl-[acp] reductase, EC 1.3.1.9
   H+ + NADH + (2E)-Hexadecenoyl-[acp] → NAD + Palmitoyl-ACP  (cytosol)
   Genes: MAGs_co_5657_fna4_49994_49233

17. 3-oxoacyl-[acyl-carrier-protein] synthase (n-C18:0), EC 2.3.1.179, 2.3.1.41
   H+ + Malonyl-acyl-carrierprotein- + Palmitoyl-ACP → CO2 + ACP + 3-Oxooctadecanoyl-[acyl-carrier protein]  (cytosol)
   Genes: MAGs_co_5657_fna12_4478_5752

18. 3-oxoacyl-[acyl-carrier-protein] reductase (n-C18:0), EC 1.1.1.100
   H+ + NADPH + 3-Oxooctadecanoyl-[acyl-carrier protein] ⇌ NADP + R-3-Hydroxyoctadecanoyl-acyl-carrierprotein-  (cytosol)
   Genes: MAGs_co_5657_fna2_18252_17521

19. 3-hydroxyacyl-[acyl-carrier-protein] dehydratase (n-C18:0), EC 4.2.1.59, 4.2.1.58, 4.2.1.60, 4.2.1.61
   R-3-Hydroxyoctadecanoyl-acyl-carrierprotein- → H2O + trans-octadec-2-enoyl-[acyl-carrier protein]  (cytosol)

20. (3R)-3-Hydroxybutanoyl-[acyl-carrier-protein] hydro-lyase, EC 2.3.1.85, 2.3.1.86
   (R)-3-Hydroxyoctanoyl-[acyl-carrier protein] → H2O + (2E)-Octenoyl-[acp]  (cytosol)
   Genes: MAGs_co_5657_fna2_19221_18301

21. Octanoyl-[acyl-carrier protein]:malonyl-CoA C-acyltransferase(decarboxylating, oxoacyl- and enoyl-reducing), EC 1.3.1.9
   H+ + NADH + (2E)-Octenoyl-[acp] → NAD + Octanoyl-ACP  (cytosol)
   Genes: MAGs_co_5657_fna2_19221_18301 or MAGs_co_5657_fna4_49994_49233

22. Octanoyl-[acyl-carrier protein]:malonyl-[acyl-carrier-protein] C-acyltransferase (decarboxylating), EC 2.3.1.179, 2.3.1.41
   H+ + Octanoyl-ACP + Malonyl-acyl-carrierprotein- → CO2 + 3-oxodecanoyl-acp + ACP  (cytosol)
   Genes: MAGs_co_5657_fna12_4478_5752 or MAGs_co_5657_fna2_19221_18301 or MAGs_co_5657_fna5_27009_27977

23. (3R)-3-Hydroxydecanoyl-[acyl-carrier-protein]:NADP+ oxidoreductase, EC 1.1.1.100
   H+ + NADPH + 3-oxodecanoyl-acp → NADP + (R)-3-Hydroxydecanoyl-[acyl-carrier protein]  (cytosol)
   Genes: MAGs_co_5657_fna2_18252_17521 or MAGs_co_5657_fna2_19221_18301

24. (3R)-3-Hydroxybutanoyl-[acyl-carrier-protein] hydro-lyase, EC 2.3.1.85, 2.3.1.86
   (R)-3-Hydroxydecanoyl-[acyl-carrier protein] ⇌ H2O + (2E)-Decenoyl-[acp]  (cytosol)
   Genes: MAGs_co_5657_fna2_19221_18301

25. Decanoyl-[acyl-carrier protein]:malonyl-CoA C-acyltransferase(decarboxylating, oxoacyl- and enoyl-reducing), EC 1.3.1.9
   H+ + NADH + (2E)-Decenoyl-[acp] → NAD + Decanoyl-ACP  (cytosol)
   Genes: MAGs_co_5657_fna2_19221_18301 or MAGs_co_5657_fna4_49994_49233

26. Decanoyl-[acyl-carrier protein]:malonyl-[acyl-carrier-protein] C-acyltransferase (decarboxylating), EC 2.3.1.179, 2.3.1.41
   H+ + Decanoyl-ACP + Malonyl-acyl-carrierprotein- → CO2 + 3-oxododecanoyl-acp + ACP  (cytosol)
   Genes: MAGs_co_5657_fna12_4478_5752 or MAGs_co_5657_fna2_19221_18301 or MAGs_co_5657_fna5_27009_27977

27. (3R)-3-Hydroxydodecanoyl-[acyl-carrier-protein]:NADP+ oxidoreductase, EC 1.1.1.100
   NADP + D-3-Hydroxydodecanoyl-[acp] ⇌ H+ + NADPH + 3-oxododecanoyl-acp  (cytosol)
   Genes: MAGs_co_5657_fna2_18252_17521 or MAGs_co_5657_fna2_19221_18301

28. fatty-acyl-ACP hydrolase, EC 3.1.2.14
   H2O + Decanoyl-ACP → H+ + ACP + Decanoate  (cytosol)

29. fatty-acyl-ACP hydrolase, EC 3.1.2.14
   H2O + Octanoyl-ACP → H+ + ACP + octanoate  (cytosol)

30. (3R)-3-Hydroxypalmitoyl-[acyl-carrier-protein] hydro-lyase, EC 2.3.1.85, 2.3.1.86
   HMA ⇌ H2O + (2E)-Tetradecenoyl-[acp]  (cytosol)
   Genes: MAGs_co_5657_fna2_19221_18301

31. Tetradecanoyl-[acyl-carrier protein]:malonyl-CoA C-acyltransferase(decarboxylating, oxoacyl- and enoyl-reducing), EC 1.3.1.9
   H+ + NADH + (2E)-Tetradecenoyl-[acp] → NAD + Myristoyl-ACP  (cytosol)
   Genes: MAGs_co_5657_fna2_19221_18301 or MAGs_co_5657_fna4_49994_49233

32. Tetradecanoyl-[acyl-carrier protein]:malonyl-[acyl-carrier-protein] C-acyltransferase (decarboxylating), EC 2.3.1.179, 2.3.1.41
   H+ + Myristoyl-ACP + Malonyl-acyl-carrierprotein- → CO2 + 3-oxohexadecanoyl-acp + ACP  (cytosol)
   Genes: MAGs_co_5657_fna12_4478_5752 or MAGs_co_5657_fna2_19221_18301 or MAGs_co_5657_fna5_27009_27977

33. (3R)-3-Hydroxypalmitoyl-[acyl-carrier-protein]:NADP+ oxidoreductase, EC 1.1.1.100
   NADP + R-3-hydroxypalmitoyl-acyl-carrierprotein- ⇌ H+ + NADPH + 3-oxohexadecanoyl-acp  (cytosol)
   Genes: MAGs_co_5657_fna2_18252_17521 or MAGs_co_5657_fna2_19221_18301

34. fatty-acyl-ACP hydrolase, EC 3.1.2.14
   H2O + Myristoyl-ACP → H+ + ACP + Myristic acid  (cytosol)

35. (3R)-3-Hydroxybutanoyl-[acyl-carrier protein]:NADP+ oxidoreductase, EC 1.1.1.100
   NADP + (R)-3-Hydroxybutanoyl-[acyl-carrier protein] ⇌ H+ + NADPH + Acetoacetyl-ACP  (cytosol)
   Genes: MAGs_co_5657_fna2_18252_17521 or MAGs_co_5657_fna2_19221_18301

36. acyl-[acyl-carrier-protein]:NAD+ oxidoreductase, EC 1.3.1.9
   H+ + NADH + trans-2,3-Dehydroacyl-[acyl-carrier protein] → NAD + Acyl-[acyl-carrier protein]  (cytosol)
   Genes: MAGs_co_5657_fna4_49994_49233

37. (3R)-3-Hydroxypalmitoyl-[acyl-carrier protein] hydro-lyase, EC 4.2.1.59, 4.2.1.58, 4.2.1.60, 4.2.1.61
   R-3-hydroxypalmitoyl-acyl-carrierprotein- ⇌ H2O + 2-Hexadecenoyl-[acyl-carrier protein]  (cytosol)

38. rxn07579, EC 1.3.1.9
   H+ + NADH + (2E)-Octadecenoyl-[acp] → NAD + Stearoyl-[acyl-carrier protein]  (cytosol)
   Genes: MAGs_co_5657_fna4_49994_49233

39. RXN-9548, EC 3.1.2.14
   H2O + Stearoyl-[acyl-carrier protein] → H+ + ACP + ocdca  (cytosol)

40. 3-oxoacyl-[acyl-carrier-protein] synthase (n-C12:1), EC 2.3.1.179, 2.3.1.41
   H+ + Malonyl-acyl-carrierprotein- + cis-dec-3-enoyl-[acyl-carrier protein] → CO2 + ACP + 3-oxo-cis-dodec-5-enoyl-[acyl-carrier protein]  (cytosol)
   Genes: MAGs_co_5657_fna12_4478_5752

41. 3-oxoacyl-[acyl-carrier-protein] reductase (n-C12:1), EC 1.1.1.100
   H+ + NADPH + 3-oxo-cis-dodec-5-enoyl-[acyl-carrier protein] ⇌ NADP + (R)-3-hydroxy-cis-dodec-5-enoyl-[acyl-carrier protein]  (cytosol)
   Genes: MAGs_co_5657_fna2_18252_17521

42. 3-hydroxyacyl-[acyl-carrier-protein] dehydratase (n-C12:1), EC 4.2.1.59, 4.2.1.58, 4.2.1.60, 4.2.1.61
   (R)-3-hydroxy-cis-dodec-5-enoyl-[acyl-carrier protein] → H2O + trans-3-cis-5-dodecenoyl-[acyl-carrier protein]  (cytosol)

43. enoyl-[acyl-carrier-protein] reductase (NADH) (n-C12:1), EC 1.3.1.9
   H+ + NADH + trans-3-cis-5-dodecenoyl-[acyl-carrier protein] ⇌ NAD + cis-dodec-5-enoyl-[acyl-carrier protein]  (cytosol)
   Genes: MAGs_co_5657_fna4_49994_49233

44. 3-oxoacyl-[acyl-carrier-protein] synthase (n-C14:1), EC 2.3.1.179, 2.3.1.41
   H+ + Malonyl-acyl-carrierprotein- + cis-dodec-5-enoyl-[acyl-carrier protein] → CO2 + ACP + 3-oxo-cis-myristol-7-eoyl-[acyl-carrier protein]  (cytosol)
   Genes: MAGs_co_5657_fna12_4478_5752

45. 3-oxoacyl-[acyl-carrier-protein] reductase (n-C14:1), EC 1.1.1.100
   H+ + NADPH + 3-oxo-cis-myristol-7-eoyl-[acyl-carrier protein] ⇌ NADP + (R)-3-hydroxy-cis-myristol-7-eoyl-[acyl-carrier protein]  (cytosol)
   Genes: MAGs_co_5657_fna2_18252_17521

46. 3-hydroxyacyl-[acyl-carrier-protein] dehydratase (n-C14:1), EC 4.2.1.59, 4.2.1.58, 4.2.1.60, 4.2.1.61
   (R)-3-hydroxy-cis-myristol-7-eoyl-[acyl-carrier protein] → H2O + trans-3-cis-7-myristoleoyl-[acyl-carrier protein]  (cytosol)

47. enoyl-[acyl-carrier-protein] reductase (NADH) (n-C14:1), EC 1.3.1.9
   H+ + NADH + trans-3-cis-7-myristoleoyl-[acyl-carrier protein] ⇌ NAD + Tetradecenoyl-ACP  (cytosol)
   Genes: MAGs_co_5657_fna4_49994_49233

48. 3-oxoacyl-[acyl-carrier-protein] synthase (n-C16:1), EC 2.3.1.179, 2.3.1.41
   H+ + Malonyl-acyl-carrierprotein- + Tetradecenoyl-ACP → CO2 + ACP + 3-oxo-cis-palm-9-eoyl-[acyl-carrier protein]  (cytosol)
   Genes: MAGs_co_5657_fna12_4478_5752

49. 3-oxoacyl-[acyl-carrier-protein] reductase (n-C16:1), EC 1.1.1.100
   H+ + NADPH + 3-oxo-cis-palm-9-eoyl-[acyl-carrier protein] ⇌ NADP + (R)-3-hydroxy-cis-palm-9-eoyl-[acyl-carrier protein]  (cytosol)
   Genes: MAGs_co_5657_fna2_18252_17521

50. 3-hydroxyacyl-[acyl-carrier-protein] dehydratase (n-C16:1), EC 4.2.1.59, 4.2.1.58, 4.2.1.60, 4.2.1.61
   (R)-3-hydroxy-cis-palm-9-eoyl-[acyl-carrier protein] → H2O + trans-3-cis-9-palmitoleoyl-[acyl-carrier protein]  (cytosol)

51. enoyl-[acyl-carrier-protein] reductase (NADH) (n-C16:1), EC 1.3.1.9
   H+ + NADH + trans-3-cis-9-palmitoleoyl-[acyl-carrier protein] ⇌ NAD + Hexadecenoyl-ACP  (cytosol)
   Genes: MAGs_co_5657_fna4_49994_49233

52. 3-oxoacyl-[acyl-carrier-protein] synthase (n-C18:1), EC 2.3.1.179, 2.3.1.41
   H+ + Malonyl-acyl-carrierprotein- + Hexadecenoyl-ACP → CO2 + ACP + 3-oxo-cis-vacc-11-enoyl-[acyl-carrier protein]  (cytosol)
   Genes: MAGs_co_5657_fna12_4478_5752

53. 3-oxoacyl-[acyl-carrier-protein] reductase (n-C18:1), EC 1.1.1.100
   H+ + NADPH + 3-oxo-cis-vacc-11-enoyl-[acyl-carrier protein] ⇌ NADP + (R)-3-hydroxy-cis-vacc-11-enoyl-[acyl-carrier protein]  (cytosol)
   Genes: MAGs_co_5657_fna2_18252_17521

54. 3-hydroxyacyl-[acyl-carrier-protein] dehydratase (n-C18:1), EC 4.2.1.59, 4.2.1.58, 4.2.1.60, 4.2.1.61
   (R)-3-hydroxy-cis-vacc-11-enoyl-[acyl-carrier protein] → H2O + trans-3-cis-11-vacceoyl-[acyl-carrier protein]  (cytosol)

55. enoyl-[acyl-carrier-protein] reductase (NADH) (n-C18:1), EC 1.3.1.9
   H+ + NADH + trans-3-cis-11-vacceoyl-[acyl-carrier protein] ⇌ NAD + Octadecenoyl-ACP  (cytosol)
   Genes: MAGs_co_5657_fna4_49994_49233

56. fatty-acyl-ACP hydrolase, EC 3.1.2.14
   H2O + Octadecanoyl-ACP → H+ + ACP + ocdca  (cytosol)

57. b-ketoacyl synthetase (Iso-C14:0), EC 2.3.1.179, 2.3.1.41
   12 H+ + 8 NADPH + 4 Malonyl-acyl-carrierprotein- + Iso-C6:0 ACP → 4 H2O + 4 CO2 + 8 NADP + 4 ACP + Iso-C14:0 ACP  (cytosol)
   Genes: MAGs_co_5657_fna12_4478_5752

58. b-ketoacyl synthetase (Iso-C15:0), EC 2.3.1.179, 2.3.1.41
   12 H+ + 8 NADPH + 4 Malonyl-acyl-carrierprotein- + Iso-C7:0 ACP → 4 H2O + 4 CO2 + 8 NADP + 4 ACP + iso-C15:0 ACP  (cytosol)
   Genes: MAGs_co_5657_fna12_4478_5752

59. b-ketoacyl synthetase (C15:0), EC 2.3.1.179, 2.3.1.41
   15 H+ + 10 NADPH + 5 Malonyl-acyl-carrierprotein- + Fatty Acid (n-C5:0 ACP) → 5 H2O + 5 CO2 + 10 NADP + 5 ACP + pentadecanoyl-ACP (n-C15:0ACP)  (cytosol)
   Genes: MAGs_co_5657_fna12_4478_5752

60. b-ketoacyl synthetase (Iso-C16:0), EC 2.3.1.179, 2.3.1.41
   15 H+ + 10 NADPH + 5 Malonyl-acyl-carrierprotein- + Iso-C6:0 ACP → 5 H2O + 5 CO2 + 10 NADP + 5 ACP + Iso-C16:0 ACP  (cytosol)
   Genes: MAGs_co_5657_fna12_4478_5752

61. b-ketoacyl synthetase (C17:0), EC 2.3.1.179, 2.3.1.41
   18 H+ + 12 NADPH + 6 Malonyl-acyl-carrierprotein- + Fatty Acid (n-C5:0 ACP) → 6 H2O + 6 CO2 + 12 NADP + 6 ACP + heptadecanoyl-ACP (n-C17:0ACP)  (cytosol)
   Genes: MAGs_co_5657_fna12_4478_5752

62. MALONYL-ACPDECARBOX-RXN, EC 2.3.1.179, 2.3.1.41
   H+ + Malonyl-acyl-carrierprotein- → CO2 + Acetyl-ACP  (cytosol)
   Genes: MAGs_co_5657_fna12_4478_5752

63. Acyl-[acyl-carrier-protein]:malonyl-[acyl-carrier-protein] C-acyltransferase (decarboxylating), EC 2.3.1.179, 2.3.1.41
   H+ + Malonyl-acyl-carrierprotein- + Acetyl-ACP → CO2 + Acetoacetyl-ACP + ACP  (cytosol)
   Genes: MAGs_co_5657_fna12_4478_5752 or MAGs_co_5657_fna2_19221_18301 or MAGs_co_5657_fna5_27009_27977

Genes: MAGs_co_5657_fna2_19221_18301, MAGs_co_5657_fna4_49994_49233, MAGs_co_5657_fna2_18252_17521, MAGs_co_5657_fna12_4478_5752, MAGs_co_5657_fna5_27009_27977, MAGs_co_5657_fna2_2592_766

Subsystem: palmitoleate biosynthesis I (from (5Z)-dodec-5-enoate)